GCF_027687515.1 (pascalaldo/bigg_models_data): Nucleotide Metabolism
Organism: an organism or community that the file does not name
43 reactions and 14 genes.
The model file names no subsystems; reactions are grouped by the subsystem or pathway that their identifiers have in BiGG, VMH, KEGG or MetaCyc, so a group may be only a fragment of its pathway.

- AMP + Inorganic triphosphate ⇌ ADP + Diphosphate in the cytosol. Adenylate kinase (Inorganic triphosphate) (EC 2.7.4.3), encoded by CLOINNGCF_027687515_01135.
- AMP + Inorganic triphosphate ⇌ ADP + Diphosphate in the cytosol. Adenylate kinase (Inorganic triphosphate), encoded by CLOINNGCF_027687515_01135.
- 5-amino-1-(5-phospho-D-ribosyl)imidazole + ATP + Bicarbonate → 5-amino-1-(5-phospho-D-ribosyl)imidazole-4-carboxylate + ADP + H+ + Phosphate in the cytosol. NCAIR synthetase and NCAIR mutase, encoded by CLOINNGCF_027687515_00075.
- Cytidine + DTTP ⇌ CMP + DTDP + H+ in the cytosol. DTTP cytidine 5'-phosphotransferase, encoded by CLOINNGCF_027687515_06225.
- DTTP + NAD+ ⇌ DTDP + NADP+ + H+ in the cytosol. NAD kinase dTTP, encoded by CLOINNGCF_027687515_00300.
- CMP + H2O + H+ → Ammonium + UMP in the cytosol. CMP deaminase (EC 3.5.4.12), encoded by CLOINNGCF_027687515_15210.
- ATP + Ammonium + UTP → ADP + CTP + 2 H+ + Phosphate in the cytosol. CTP synthase  NH3 (EC 6.3.4.2), encoded by CLOINNGCF_027687515_19960.
- ATP + Cytidine → ADP + CMP + H+ in the cytosol. Cytidine kinase (ATP), encoded by CLOINNGCF_027687515_06225.
- Cytidine + GTP → CMP + GDP + H+ in the cytosol. Cytidine kinase (GTP), encoded by CLOINNGCF_027687515_06225.
- Cytidine + DGTP ⇌ CMP + DGDP + H+ in the cytosol. Cytidylate kinase (dCMP,dGTP), encoded by CLOINNGCF_027687515_06225.
- Cytidine + DATP → CMP + DADP + H+ in the cytosol. DATP cytidine 5'-phosphotransferase, encoded by CLOINNGCF_027687515_06225.
- DATP + Uridine → DADP + UMP + H+ in the cytosol. DATP uridine 5'-phosphotransferase, encoded by CLOINNGCF_027687515_06225.
- Cytidine + DCTP → CMP + DCDP + H+ in the cytosol. DCTP cytidine 5'-phosphotransferase, encoded by CLOINNGCF_027687515_06225.
- DGTP + Uridine → DGDP + UMP + H+ in the cytosol. DGTP uridine 5'-phosphotransferase, encoded by CLOINNGCF_027687515_06225.
- (S)-Dihydroorotate + NAD+ → H+ + NADH + Orotate in the cytosol. Dihydoorotic acid dehydrogenase NAD, encoded by CLOINNGCF_027687515_19035 and CLOINNGCF_027687515_19040.
- ATP + Deoxyribose → 2-Deoxy-D-ribose 5-phosphate + ADP + H+ in the cytosol. Deoxyribokinase, encoded by CLOINNGCF_027687515_17600.
- DTTP + Uridine → DTDP + UMP + H+ in the cytosol. DTTP uridine 5'-phosphotransferase, encoded by CLOINNGCF_027687515_06225.
- Cytidine + DUTP → CMP + DUDP + H+ in the cytosol. DUTP cytidine 5'-phosphotransferase, encoded by CLOINNGCF_027687515_06225.
- Deoxyuridine + Phosphate ⇌ 2-Deoxy-D-ribose 1-phosphate + Uracil in the cytosol. Deoxyuridine phosphorylase, encoded by CLOINNGCF_027687515_08670 or CLOINNGCF_027687515_11245.
- Deoxyadenosine + Phosphate ⇌ 2-Deoxy-D-ribose 1-phosphate + Adenine in the cytosol. Purine-nucleoside phosphorylase (Deoxyadenosine), encoded by CLOINNGCF_027687515_11245.
- Deoxyguanosine + Phosphate ⇌ 2-Deoxy-D-ribose 1-phosphate + Guanine in the cytosol. Purine-nucleoside phosphorylase (Deoxyguanosine), encoded by CLOINNGCF_027687515_11245.
- Deoxyinosine + Phosphate ⇌ 2-Deoxy-D-ribose 1-phosphate + Hypoxanthine in the cytosol. Purine-nucleoside phosphorylase (Deoxyinosine), encoded by CLOINNGCF_027687515_11245.
- Inosine + Phosphate ⇌ Hypoxanthine + Alpha-D-Ribose 1-phosphate in the cytosol. Purine-nucleoside phosphorylase (Inosine), encoded by CLOINNGCF_027687515_11245.
- Adenosine + Phosphate ⇌ Adenine + Alpha-D-Ribose 1-phosphate in the cytosol. Purine-nucleoside phosphorylase (Adenosine), encoded by CLOINNGCF_027687515_11245.
- Phosphate + Xanthosine ⇌ Alpha-D-Ribose 1-phosphate + Xanthine in the cytosol. Purine-nucleoside phosphorylase (Xanthosine), encoded by CLOINNGCF_027687515_11245.
- Cytidine + Phosphate ⇌ Cytosine + Alpha-D-Ribose 1-phosphate in the cytosol. Pyrimidine-nucleoside phosphorylase (cytosine), encoded by CLOINNGCF_027687515_08670.
- DUTP + Uridine → DUDP + UMP + H+ in the cytosol. DUTP uridine 5'-phosphotransferase, encoded by CLOINNGCF_027687515_06225.
- 5-Methylcytosine + H2O + H+ → Ammonium + Thymine in the cytosol. 5-Methylcytosine aminohydrolase (EC 3.5.4.1), encoded by CLOINNGCF_027687515_00335.
- DITP(4-) + H2O → DIMP C10H12N4O7P + Diphosphate + H+ in the cytosol. Nucleoside triphosphate pyrophosphorylase (ditp), encoded by CLOINNGCF_027687515_02330.
- H2O + XTP → Diphosphate + Xanthosine 5'-phosphate + H+ in the cytosol. Nucleoside triphosphate pyrophosphorylase (xtp), encoded by CLOINNGCF_027687515_02330.
- DGTP + H2O → DGMP + Diphosphate + H+ in the cytosol. Nucleoside triphosphate pyrophosphorylase (dgtp), encoded by CLOINNGCF_027687515_02330.
- GTP + H2O → GMP + Diphosphate + H+ in the cytosol. Nucleoside triphosphate pyrophosphorylase (gtp), encoded by CLOINNGCF_027687515_02330.
- H2O + UTP → Diphosphate + UMP + H+ in the cytosol. Nucleoside triphosphate pyrophosphorylase (utp), encoded by CLOINNGCF_027687515_02330.
- H2O + ITP → IMP + Diphosphate + H+ in the cytosol. Nucleoside triphosphate pyrophosphorylase (itp), encoded by CLOINNGCF_027687515_02330.
- Guanosine + Phosphate → Guanine + Alpha-D-Ribose 1-phosphate in the cytosol. Purine-nucleoside phosphorylase (Guanosine), encoded by CLOINNGCF_027687515_11245.
- Phosphate + Uridine → Alpha-D-Ribose 1-phosphate + Uracil in the cytosol. Pyrimidine-nucleoside phosphorylase (uracil), encoded by CLOINNGCF_027687515_08670.
- Cytidine + UTP → CMP + UDP + H+ in the cytosol. UTP cytidine 5'-phosphotransferase, encoded by CLOINNGCF_027687515_06225.
- DCTP + Uridine → DCDP + UMP + H+ in the cytosol. DCTP uridine 5'-phosphotransferase, encoded by CLOINNGCF_027687515_06225.
- Uridine + UTP → UDP + UMP + H+ in the cytosol. UTP uridine 5'-phosphotransferase, encoded by CLOINNGCF_027687515_06225.
- ATP + Uridine → ADP + UMP + H+ in the cytosol. Uridine kinase (ATP:Uridine), encoded by CLOINNGCF_027687515_06225.
- GTP + Uridine → GDP + UMP + H+ in the cytosol. Uridine kinase (GTP:Uridine), encoded by CLOINNGCF_027687515_06225.
- ITP + Uridine → IDP + UMP + H+ in the cytosol. Uridine kinase (ITP:Uridine), encoded by CLOINNGCF_027687515_06225.
- Cytidine + ITP → CMP + IDP + H+ in the cytosol. ITP cytidine 5'-phosphotransferase, encoded by CLOINNGCF_027687515_19870.